Pyruvate metabolism - Chlamydia trachomatis L2b/Ams2
KEGG pathway ctla00620
Organism: Chlamydia trachomatis L2b/Ams2 (Prokaryotes > Bacteria > Chlamydiota > Chlamydia)
The steps and any description are KEGG's general ones. This genome's genes are matched to them by orthology.
Class: Metabolism > Carbohydrate metabolism

## Pyruvate oxidation, pyruvate => acetyl-CoA (module M00307, complete in this genome)
1. Pyruvate + Thiamin diphosphate => 2-(alpha-Hydroxyethyl)thiamine diphosphate. Pyruvate + Thiamin diphosphate <=> 2-(alpha-Hydroxyethyl)thiamine diphosphate + CO2 (R00014, EC 1.2.4.1). Catalysed by pyruvate dehydrogenase E1 component subunit alpha: L2BAMS2_00250; pyruvate dehydrogenase E1 component subunit beta: L2BAMS2_00251.
2. 2-(alpha-Hydroxyethyl)thiamine diphosphate + Enzyme N6-(lipoyl)lysine <=> [Dihydrolipoyllysine-residue acetyltransferase] S-acetyldihydrolipoyllysine + Thiamin diphosphate (R03270, EC 1.2.4.1). Catalysed by pyruvate dehydrogenase E1 component subunit alpha: L2BAMS2_00250; pyruvate dehydrogenase E1 component subunit beta: L2BAMS2_00251.
3. [Dihydrolipoyllysine-residue acetyltransferase] S-acetyldihydrolipoyllysine <=> Acetyl-CoA + Enzyme N6-(dihydrolipoyl)lysine. Acetyl-CoA + Enzyme N6-(dihydrolipoyl)lysine <=> CoA + [Dihydrolipoyllysine-residue acetyltransferase] S-acetyldihydrolipoyllysine (R02569, EC 2.3.1.12). Catalysed by pyruvate dehydrogenase E2 component (dihydrolipoyllysine-residue acetyltransferase): L2BAMS2_00252.
  Alternative to steps 1-3: Pyruvate => Acetyl-CoA. Pyruvate + CoA + NAD+ <=> Acetyl-CoA + CO2 + NADH + H+ (R00209, EC 1.2.1.104). Catalysed by pyruvate dehydrogenase E1 component subunit alpha: L2BAMS2_00250; pyruvate dehydrogenase E1 component subunit beta: L2BAMS2_00251; dihydrolipoyl dehydrogenase: L2BAMS2_00584; pyruvate dehydrogenase E2 component (dihydrolipoyllysine-residue acetyltransferase): L2BAMS2_00252.
4. Enzyme N6-(dihydrolipoyl)lysine <=> Enzyme N6-(lipoyl)lysine. Enzyme N6-(dihydrolipoyl)lysine + NAD+ <=> Enzyme N6-(lipoyl)lysine + NADH + H+ (R07618, EC 1.8.1.4). Catalysed by dihydrolipoyl dehydrogenase: L2BAMS2_00584.

## Further reactions
  Oxaloacetate <=> (S)-Malate. (S)-Malate + NAD+ <=> Oxaloacetate + NADH + H+ (R00342, EC 1.1.1.37). Catalysed by malate dehydrogenase: L2BAMS2_00389.
  Phosphoenolpyruvate => Pyruvate. ATP + Pyruvate <=> ADP + Phosphoenolpyruvate (R00200, EC 2.7.1.40). Catalysed by pyruvate kinase: L2BAMS2_00342.
  Acetyl-CoA => Malonyl-CoA. ATP + Acetyl-CoA + HCO3- <=> ADP + Orthophosphate + Malonyl-CoA (R00742, EC 6.4.1.2). Catalysed by acetyl-CoA carboxylase, biotin carboxylase subunit: L2BAMS2_00126; acetyl-CoA carboxylase carboxyl transferase subunit alpha: L2BAMS2_00270; acetyl-CoA carboxylase carboxyl transferase subunit beta: L2BAMS2_00298; acetyl-CoA carboxylase biotin carboxyl carrier protein: L2BAMS2_00125.
  Phosphoenolpyruvate => Pyruvate. Nucleoside triphosphate + Pyruvate <=> NDP + Phosphoenolpyruvate (R02320, EC 2.7.1.40). Catalysed by pyruvate kinase: L2BAMS2_00342.
  Oxaloacetate <=> Phosphoenolpyruvate. GTP + Oxaloacetate <=> GDP + Phosphoenolpyruvate + CO2 (R00431, EC 4.1.1.32). Catalysed by phosphoenolpyruvate carboxykinase (GTP): L2BAMS2_00750.
  Oxaloacetate <=> Phosphoenolpyruvate. ITP + Oxaloacetate <=> IDP + Phosphoenolpyruvate + CO2 (R00726, EC 4.1.1.32). Catalysed by phosphoenolpyruvate carboxykinase (GTP): L2BAMS2_00750.
  (S)-Malate <=> Fumarate. (S)-Malate <=> Fumarate + H2O (R01082, EC 4.2.1.2). Catalysed by fumarate hydratase, class II: L2BAMS2_00912.

## Modules complete in this genome
  Pyruvate oxidation, pyruvate => acetyl-CoA (M00307)
